P3_H5 (Mvgnu/glyclact): Central Metabolism
Organism: an organism or community that the file does not name
4 reactions and 3 genes.
The model file names no subsystems; reactions are grouped by the subsystem or pathway that their identifiers have in BiGG, VMH, KEGG or MetaCyc, so a group may be only a fragment of its pathway.

1. 1,3-propanediol dehydrogenase, EC 1.1.1.202
   3-Hydroxypropanal + H+ + Nicotinamide adenine dinucleotide - reduced <-> 1,3-Propanediol + Nicotinamide adenine dinucleotide  (cytosol)
   Genes: GLKHGKOO_03619

2. Isobutyryl-CoA mutase, EC 5.4.99.13
   Butanoyl-CoA <-> Isobutyryl-CoA  (cytosol)

3. Inositol 2-dehydrogenase, EC 1.1.1.18
   Myo-Inositol + Nicotinamide adenine dinucleotide -> 2-Inosose + H+ + Nicotinamide adenine dinucleotide - reduced  (cytosol)
   Genes: GLKHGKOO_02788 or GLKHGKOO_02790

4. Vinylacetyl-CoA Delta-isomerase, EC 5.3.3.3
   Vinylacetyl-CoA <-> Crotonoyl-CoA  (cytosol)